# Cardiolipin Biosynthesis CL(i-13:0/a-13:0/a-17:0/a-25:0) (SMP0055321, PW056238)

Organism: Homo sapiens
Category: Disease

## Reactions and transport
1. NADH + Dihydroxyacetone phosphate + Hydrogen Ion => NAD + Glycerol 3-phosphate; catalyst: Glycerol-3-phosphate dehydrogenase [NAD(+)], cytoplasmic (GPD1)
2. Isotridecanoyl-CoA + Glycerol 3-phosphate => Coenzyme A + LPA(i-13:0/0:0); catalyst: Glycerol-3-phosphate acyltransferase 1, mitochondrial (GPAM)
3. Anteisotridecanoyl-CoA + LPA(i-13:0/0:0) => Coenzyme A + PA(i-13:0/a-13:0); catalyst: 1-acyl-sn-glycerol-3-phosphate acyltransferase epsilon (AGPAT5)
4. Cytidine triphosphate + PA(i-13:0/a-13:0) => CDP-DG(i-13:0/a-13:0) + Pyrophosphate; catalyst: Phosphatidate cytidylyltransferase 2 (CDS2); EC 2.7.7.41
5. CDP-DG(i-13:0/a-13:0) + Glycerol 3-phosphate => Cytidine monophosphate + PGP(i-13:0/a-13:0); catalyst: CDP-diacylglycerol--glycerol-3-phosphate 3-phosphatidyltransferase, mitochondrial (PGS1); EC 2.7.8.5
6. PGP(i-13:0/a-13:0) + Water => PG(i-13:0/a-13:0) + Phosphate; catalyst: Phosphatidylglycerophosphatase and protein-tyrosine phosphatase 1 (PTPMT1)
7. PG(i-13:0/a-13:0) + CDP-DG(a-17:0/a-25:0) => Cytidine monophosphate + CL(i-13:0/a-13:0/a-17:0/a-25:0); catalyst: Cardiolipin synthase (CRLS1)

## Linked pathways
Glycolysis via Dihydroxyacetone phosphate

## Proteins
Phosphatidate cytidylyltransferase 2 (CDS2, O95674); Cardiolipin synthase (CRLS1, Q9UJA2); CDP-diacylglycerol--glycerol-3-phosphate 3-phosphatidyltransferase, mitochondrial (PGS1, Q32NB8); Glycerol-3-phosphate acyltransferase 1, mitochondrial (GPAM, Q9HCL2); Glycerol-3-phosphate dehydrogenase [NAD(+)], cytoplasmic (GPD1, P21695); Phosphatidylglycerophosphatase and protein-tyrosine phosphatase 1 (PTPMT1, Q8WUK0); 1-acyl-sn-glycerol-3-phosphate acyltransferase epsilon (AGPAT5, Q9NUQ2)

## Metabolites
Anteisotridecanoyl-CoA; CDP-DG(a-17:0/a-25:0); CDP-DG(i-13:0/a-13:0); CL(i-13:0/a-13:0/a-17:0/a-25:0); Coenzyme A; Cytidine monophosphate; Cytidine triphosphate; Dihydroxyacetone phosphate; Glycerol 3-phosphate; Hydrogen Ion; Isotridecanoyl-CoA; LPA(i-13:0/0:0); NAD; NADH; PA(i-13:0/a-13:0); PG(i-13:0/a-13:0); PGP(i-13:0/a-13:0); Phosphate; Pyrophosphate; Water

## Summary
Cardiolipin (CL) is an important component of the inner mitochondrial membrane where it constitutes about 20% of the total lipid composition. It is essential for the optimal function of numerous enzymes that are involved in mitochondrial energy metabolism. (Wikipedia) Cardiolipin biosynthesis occurs mainly in the mitochondria, but there also exists an alternative synthesis route for CDP-diacylglycerol that takes place in the endoplasmic reticulum. This second route may supplement this pathway. All membrane-localized enzymes are coloured dark green in the image. First, dihydroxyacetone phosphate (or glycerone phosphate) from glycolysis is used by the cytosolic enzyme glycerol-3-phosphate dehydrogenase [NAD(+)] to synthesize sn-glycerol 3-phosphate. Second, the mitochondrial outer membrane enzyme glycerol-3-phosphate acyltransferase esterifies an acyl-group to the sn-1 position of sn-glycerol 3-phosphate to form 1-acyl-sn-glycerol 3-phosphate (lysophosphatidic acid or LPA). Third, the enzyme 1-acyl-sn-glycerol-3-phosphate acyltransferase converts LPA into phosphatidic acid (PA or 1,2-diacyl-sn-glycerol 3-phosphate) by esterifying an acyl-group to the sn-2 position of the glycerol backbone. PA is then transferred to the inner mitochondrial membrane to continue cardiolipin synthesis. Fourth, magnesium-dependent phosphatidate cytidylyltransferase catalyzes the conversion of PA into CDP-diacylglycerol. Fifth, CDP-diacylglycerol--glycerol-3-phosphate 3-phosphatidyltransferase synthesizes phosphatidylglycerophosphate (PGP). Sixth, phosphatidylglycerophosphatase and protein-tyrosine phosphatase dephosphorylates PGP to form phosphatidylglycerol (PG). Last, cardiolipin synthase catalyzes the synthesis of cardiolipin by transferring a phosphatidyl group from a second CDP-diacylglycerol to PG. It requires a divalent metal cation cofactor. Newly synthesized cardiolipins undergo remodeling, a process carried out by the enzyme tafazzin. A mutated tafazzin gene disrupts this post-synthetic remodeling and causes Barth syndrome (BTHS), an X-linked human disease (PMID: 16973164). BTHS patients seem to lack acyl specificity and consequently, many potential cardiolipin species can exist (PMID: 16226238).

## References
PMID 16678169, PMID 21173190, PMID 22409430, PMID 18238778, PMID 16460752, PMID 24549054, PMID 7772607, PMID 14702039, PMID 17974005